GCA_036503815.1 (dienerlab/2026_strain_course): biotin biosynthesis from 8-amino-7-oxononanoate I
Organism: an organism or community that the file does not name
3 reactions and 4 genes.

1. S-Adenosyl-L-methionine:8-amino-7-oxononanoate aminotransferase, EC 2.6.1.62
   S-Adenosyl-L-methionine + 8-Amino-7-oxononanoate <=> 7-8-Diaminononanoate + S-Adenosyl-4-methylthio-2-oxobutanoate  (cytosol)
   Genes: AP027764_1_3059

2. 7,8-Diaminononanoate:carbon-dioxide cyclo-ligase, EC 6.3.3.3
   CO2 + ATP + 7-8-Diaminononanoate => Phosphate + 3 H+ + ADP + Dethiobiotin  (cytosol)
   Genes: AP027764_1_2282 or AP027764_1_3055

3. Dethiobiotin:sulfur sulfurtransferase, EC 2.8.1.6
   2 S-Adenosyl-L-methionine + Dethiobiotin + 2 Reducedferredoxin + S => 2 L-Methionine + BIOT + 2 5'-Deoxyadenosine + 2 Oxidizedferredoxin  (cytosol)
   Genes: AP027764_1_3058